One subsystem of Lactobacillus taiwanensis strain 114t (Tjmoutinho/Lactobacillus), a genome-scale metabolic model of Lactobacillus taiwanensis: 8 reactions and 8 genes.
The model file names no subsystems; reactions are grouped by the subsystem or pathway that their identifiers have in BiGG, VMH, KEGG or MetaCyc, so a group may be only a fragment of its pathway.

- H2O + Nicotinamide -> NH3 + Niacin in the cytosol. Nicotinamide amidohydrolase (EC 3.5.1.19, 3.5.1.4), encoded by 508451_._11_._peg_._390.
- PPi + Nicotinate ribonucleotide <-> PRPP + Niacin in the cytosol. Nicotinate D-ribonucleotide:diphosphate phosphoribosyltransferase (EC 2.4.2.11), encoded by 508451_._11_._peg_._1331.
- H+ + PRPP + Quinolinate -> CO2 + PPi + Nicotinate ribonucleotide in the cytosol. Nicotinate-nucleotide:pyrophosphate phosphoribosyltransferase (carboxylating) (EC 2.4.2.19), encoded by 508451_._11_._peg_._1866.
- ATP + Nicotinate ribonucleotide <-> PPi + Deamido-NAD in the cytosol. ATP:nicotinamide-nucleotide adenylyltransferase (EC 2.7.7.1, 2.7.7.18), encoded by 508451_._11_._peg_._2003 or 508451_._11_._peg_._2003.
- ATP + NH3 + Deamido-NAD -> NAD + PPi + AMP + 2 H+ in the cytosol. deamido-NAD+:ammonia ligase (AMP-forming) (EC 6.3.1.5, 6.3.5.1), encoded by 508451_._11_._peg_._1332.
- ATP + N-Ribosylnicotinamide <-> ADP + H+ + Nicotinamide ribonucleotide in the cytosol. ATP:N-ribosylnicotinamide 5'-phosphotransferase (EC 2.7.1.22), encoded by 508451_._11_._peg_._488 or 508451_._11_._peg_._883.
- ATP + Nicotinamide ribonucleotide <-> NAD + PPi in the cytosol. ATP:nicotinamide-nucleotide adenylyltransferase (EC 2.7.7.1, 2.7.7.18), encoded by 508451_._11_._peg_._2003.
- ATP + NAD <-> NADP + ADP + H+ in the cytosol. ATP:NAD+ 2'-phosphotransferase (EC 2.7.1.23), encoded by 508451_._11_._peg_._1040.

Subsystem: Nicotinate and nicotinamide metabolism